One subsystem of Model Exported from COBRA Toolbox (emilpaulitz/PCM), a genome-scale metabolic model of Arabidopsis thaliana: 3 reactions and 1 gene.

1. L-Leucine:2-oxoglutarate aminotransferase, EC 2.6.1.42
   alpha-Ketoglutarate, 2-Oxoglutarate + L-Leucine <=> Glutamate + 4-Methyl-2-oxopentanoate  (chloroplast)
   Genes: LOC100837096
   Rhea 18321, 18322; KEGG R01090; MetaNetX MNXR192685

2. L-Valine:2-oxoglutarate aminotransferase, EC 2.6.1.42
   alpha-Ketoglutarate, 2-Oxoglutarate + L-Valine <=> Glutamate + 3-Methyl-2-oxobutanoate  (chloroplast)
   Genes: LOC100837096
   Rhea 24813, 24814; KEGG R01214; MetaNetX MNXR96230

3. L-Isoleucine:2-oxoglutarate aminotransferase, EC 2.6.1.42
   alpha-Ketoglutarate, 2-Oxoglutarate + H+, proton + L-Isoleucine <=> Glutamate + (S)-3-Methyl-2-oxopentanoic acid  (chloroplast)
   Genes: LOC100837096
   Rhea 24801, 24802; KEGG R02199; MetaNetX MNXR198610

Subsystem: Glucosinolate biosynthesis